SAG_AAA023D18_SEED_model (celawson87/reverseEcology): Pentose and glucuronate interconversions
Organism: an organism or community that the file does not name
5 reactions and 7 genes.
The model file names no subsystems; reactions are grouped by the subsystem or pathway that their identifiers have in BiGG, VMH, KEGG or MetaCyc, so a group may be only a fragment of its pathway.

1. ATP:L-rhamnulose 1-phosphotransferase (rxn01390_c0), EC 2.7.1.5
   ATP + L-Lyxulose ⇌ ADP + L-Xylulose 1-phosphate  (cytosol_0)
   Genes: kb|g.236152.CDS.263 or kb|g.236152.CDS.275

2. 2,5-dioxopentanoate:NADP+ 5-oxidoreductase (rxn00196_c0), EC 1.2.1.26
   2,5-Dioxopentanoate + NADP + H2O → 2 H+ + 2-Oxoglutarate + NADPH  (cytosol_0)
   Genes: kb|g.236152.CDS.346

3. Xylitol:NAD+ 2-oxidoreductase (D-xylulose-forming) (rxn01385_c0), EC 1.1.1.9
   NAD + Xylitol ⇌ H+ + D-Lyxulose + NADH  (cytosol_0)
   Genes: kb|g.236152.CDS.191

4. ATP:D-xylulose 5-phosphotransferase (rxn01199_c0), EC 2.7.1.17
   ATP + D-Lyxulose ⇌ D-Xylulose5-phosphate + ADP  (cytosol_0)
   Genes: kb|g.236152.CDS.267 or kb|g.236152.CDS.197

5. UDPglucose:NAD+ oxidoreductase (rxn00211_c0), EC 1.1.1.22
   H2O + UDP-glucose + 2 NAD ⇌ 3 H+ + 2 NADH + UDPglucuronate  (cytosol_0)
   Genes: kb|g.236152.CDS.405